Path2Models BMID000000140768: Taurine and hypotaurine metabolism
Organism: Streptomyces griseus subsp. griseus (strain JCM 4626 / NBRC 13350)
9 reactions and 16 genes.
The model assigns no subsystems; reactions are grouped by the KEGG pathway of their KEGG reaction, so a group may be only a fragment of its pathway. Arrows are two-way because the pipeline did not curate directions.

1. L-Alanine:NAD+ oxidoreductase (deaminating), EC 1.4.1.1
   H2O + L-alanine zwitterion + NAD(+) ⇌ H(+) + NADH(2-) + NH4(+) + pyruvate  (intracellular)
   Genes: SGR_5724 or SGR_2554 or SGR_5548
   KEGG R00396

2. L-glutamate:NAD+ oxidoreductase (deaminating), EC 1.4.1.2, 1.4.1.3, 1.4.1.4
   H2O + NAD(+) + L-glutamate ⇌ H(+) + NADH(2-) + NH4(+) + 2-oxoglutarate  (intracellular)
   Genes: SGR_4536 or SGR_3482 or SGR_2604 or SGR_3484 or SGR_5483 or SGR_5484
   KEGG R00243

3. Taurine, 2-oxoglutarate:O2 oxidoreductase (sulfite-forming), EC 1.14.11.17
   CO(2) + ammonioacetaldehyde + succinate(2-) + HSO(3)(-) ⇌ 2-oxoglutarate + taurine + dioxygen  (intracellular)
   Genes: SGR_2991 or SGR_5294
   KEGG R05320

4. taurine:2-oxoglutarate aminotransferase, EC 2.6.1.55
   2-oxoglutarate + taurine ⇌ sulfoacetaldehyde + L-glutamate  (intracellular)
   Genes: SGR_3382
   KEGG R01684

5. 3-Sulfo-L-alanine carboxy-lyase (taurine-forming), EC 4.1.1.-, 4.1.1.15, 4.1.1.29
   H(+) + L-cysteate(1-) ⇌ CO(2) + taurine  (intracellular)
   Genes: SGR_4077
   KEGG R01682

6. 3-Sulfino-L-alanine carboxy-lyase, EC 4.1.1.15, 4.1.1.29
   H(+) + 3-sulfino-L-alanine ⇌ CO(2) + hypotaurine zwitterion  (intracellular)
   Genes: SGR_4077
   KEGG R02466

7. (5-L-glutamyl)-peptide:taurine 5-glutamyltransferase, EC 2.3.2.2
   taurine + (5-L-Glutamyl)-peptide ⇌ a peptide + 5-Glutamyl-taurine  (intracellular)
   Genes: SGR_1239
   KEGG R01687

8. acetyl-CoA:phosphate acetyltransferase, EC 2.3.1.8
   CoA + acetyl phosphate(2-) ⇌ acetyl-CoA(4-) + phosphate  (intracellular)
   Genes: SGR_2111
   KEGG R00230

9. ATP:acetate phosphotransferase, EC 2.7.2.1, 2.7.2.15
   acetyl phosphate(2-) + ADP ⇌ acetate + ATP  (intracellular)
   Genes: SGR_2112
   KEGG R00315